Glycerophospholipid metabolism in an organism or community that the file does not name
Subsystem of bin_19 (msysbio/microbetag), a genome-scale metabolic model of an organism or community that the file does not name. It holds 4 reactions and 3 genes.
The model file names no subsystems; reactions are grouped by the subsystem or pathway that their identifiers have in BiGG, VMH, KEGG or MetaCyc, so a group may be only a fragment of its pathway.

- Glycerophosphocholine + H2O -> Choline + H+ + Glycerol-3-phosphate in the cytosol. sn-Glycero-3-phosphocholine glycerophosphohydrolase (EC 3.1.4.2, 3.1.4.46), encoded by bin_19.peg.261 or bin_19.peg.3576.
- NADP + Glycerol-3-phosphate <-> NADPH + H+ + Glycerone-phosphate in the cytosol. sn-Glycerol-3-phosphate:NADP+ 2-oxidoreductase (EC 1.1.1.94), encoded by bin_19.peg.1115.
- NAD + Glycerol-3-phosphate <-> NADH + H+ + Glycerone-phosphate in the cytosol. sn-Glycerol-3-phosphate:NAD+ 2-oxidoreductase (EC 1.1.1.8, 1.1.1.94), encoded by bin_19.peg.1115.
- H2O + Glycerophosphoethanolamine -> Aminoethanol + H+ + Glycerol-3-phosphate in the cytosol. sn-Glycero-3-phosphoethanolamine glycerophosphohydrolase (EC 3.1.4.2, 3.1.4.46), encoded by bin_19.peg.261 or bin_19.peg.3576.